Histidine metabolism in an organism or community that the file does not name
Subsystem of lane121s003953_shovill (franciscozorrilla/soil_auxo), a genome-scale metabolic model of an organism or community that the file does not name. It holds 11 reactions and 11 genes.
The model file names no subsystems; reactions are grouped by the subsystem or pathway that their identifiers have in BiGG, VMH, KEGG or MetaCyc, so a group may be only a fragment of its pathway.

reaction | equation | compartment | EC | gene rule | PMID
HISTP: Histidinol-phosphatase | H2O + L-Histidinol phosphate → L-Histidinol + Phosphate | cytosol | 3.1.3.15 | contig00001_524 or contig00015_71 | -
HISTD: Histidinol dehydrogenase | H2O + L-Histidinol + 2 Nicotinamide adenine dinucleotide → 3 H+ + L-Histidine + 2 Nicotinamide adenine dinucleotide - reduced | cytosol | 1.1.1.23 | contig00008_105 | -
HISDr: Histidase r | L-Histidine → Ammonium + Urocanate | cytosol | 4.3.1.3 | contig00018_84 | -
URCN: Urocanase | H2O + Urocanate → 4-Imidazolone-5-propanoate | cytosol | 4.2.1.49 | contig00018_85 | -
IZPN: Imidazolonepropionase | 4-Imidazolone-5-propanoate + H2O → N-Formimidoyl-L-glutamate | cytosol | 3.5.2.7 | contig00018_86 | -
FGLU: Formimidoylglutamase | N-Formimidoyl-L-glutamate + H2O → Formamide + L-Glutamate | cytosol | 3.5.3.8 | contig00003_275 | -
PRMICI: 1-(5-phosphoribosyl)-5-[(5-phosphoribosylamino)methylideneamino)imidazole-4-carboxamide isomerase | 1-(5-Phosphoribosyl)-5-[(5-phosphoribosylamino)methylideneamino]imidazole-4-carboxamide ⇌ 5-[(5-phospho-1-deoxyribulos-1-ylamino)methylideneamino]-1-(5-phosphoribosyl)imidazole-4-carboxamide | cytosol | 5.3.1.16 | - | -
IG3PS: Imidazole-glycerol-3-phosphate synthase | L-Glutamine + 5-[(5-phospho-1-deoxyribulos-1-ylamino)methylideneamino]-1-(5-phosphoribosyl)imidazole-4-carboxamide → 5-Amino-1-(5-Phospho-D-ribosyl)imidazole-4-carboxamide + D-erythro-1-(Imidazol-4-yl)glycerol 3-phosphate + L-Glutamate + H+ | cytosol | 2.4.2.-, 4.1.3.- | contig00008_107 | -
PRPPS: Phosphoribosylpyrophosphate synthetase | ATP + Alpha-D-Ribose 5-phosphate ⇌ AMP + H+ + 5-Phospho-alpha-D-ribose 1-diphosphate | cytosol | 2.7.6.1 | contig00027_24 | -
ATPPRT: ATP phosphoribosyltransferase | ATP + 5-Phospho-alpha-D-ribose 1-diphosphate → Diphosphate + 1-(5-Phosphoribosyl)-ATP | cytosol | 2.4.2.17 | contig00008_104 | -
PRATPP: Phosphoribosyl-ATP pyrophosphatase | H2O + 1-(5-Phosphoribosyl)-ATP → H+ + Diphosphate + 1-(5-Phosphoribosyl)-AMP | cytosol | 3.6.1.31 | contig00008_109 | -